Pathway: Metabolic pathways - Streptomyces sp. 769 (part 1 of 10)
KEGG pathway stre01100
Organism: Streptomyces sp. 769 (Prokaryotes > Bacteria > Actinomycetota > Streptomyces)
The steps and any description are KEGG's general ones. This genome's genes are matched to them by orthology.
Class: Pathway map

Fatty acid biosynthesis, elongation (module M00083, complete in this genome)
1) Acetyl-[acyl-carrier protein] + Malonyl-[acyl-carrier protein] <=> Acetoacetyl-[acp]. Acetyl-[acyl-carrier protein] + Malonyl-[acyl-carrier protein] <=> Acetoacetyl-[acp] + CO2 + Acyl-carrier protein (R04355, EC 2.3.1.179). Catalysed by 3-oxoacyl-[acyl-carrier-protein] synthase II: GZL_00242, GZL_00530, GZL_01503, GZL_06098, GZL_06862, GZL_08638, GZL_09029.
2) Acetoacetyl-[acp] <=> (3R)-3-Hydroxybutanoyl-[acyl-carrier protein]. (3R)-3-Hydroxybutanoyl-[acyl-carrier protein] + NADP+ <=> Acetoacetyl-[acp] + NADPH + H+ (R04533, EC 1.1.1.100). Catalysed by 3-oxoacyl-[acyl-carrier protein] reductase: GZL_00070, GZL_00330, GZL_01216, GZL_01282, GZL_03470, GZL_06672, GZL_06697, GZL_07003, GZL_07559, GZL_08231, GZL_08236, GZL_08445, GZL_08622, GZL_08728, GZL_09343.
3) (3R)-3-Hydroxybutanoyl-[acyl-carrier protein] <=> But-2-enoyl-[acyl-carrier protein]. (3R)-3-Hydroxybutanoyl-[acyl-carrier protein] <=> But-2-enoyl-[acyl-carrier protein] + H2O (R04428, EC 4.2.1.59). Catalysed by 3-hydroxyacyl-[acyl-carrier-protein] dehydratase: GZL_09030.
4) But-2-enoyl-[acyl-carrier protein] <=> Butyryl-[acp]. Butyryl-[acp] + NAD+ <=> But-2-enoyl-[acyl-carrier protein] + NADH + H+ (R04429, EC 1.3.1.9). Catalysed by enoyl-[acyl-carrier protein] reductase / trans-2-enoyl-CoA reductase (NAD+): GZL_03844.
5) Butyryl-[acp] + Malonyl-[acyl-carrier protein] <=> 3-Oxohexanoyl-[acp]. Butyryl-[acp] + Malonyl-[acyl-carrier protein] <=> 3-Oxohexanoyl-[acp] + CO2 + Acyl-carrier protein (R04952, EC 2.3.1.179). Catalysed by 3-oxoacyl-[acyl-carrier-protein] synthase II: GZL_00242, GZL_00530, GZL_01503, GZL_06098, GZL_06862, GZL_08638, GZL_09029.
6) 3-Oxohexanoyl-[acp] <=> (3R)-3-Hydroxyhexanoyl-[acyl-carrier protein]. (3R)-3-Hydroxyhexanoyl-[acyl-carrier protein] + NADP+ <=> 3-Oxohexanoyl-[acp] + NADPH + H+ (R04953, EC 1.1.1.100). Catalysed by 3-oxoacyl-[acyl-carrier protein] reductase: GZL_00070, GZL_00330, GZL_01216, GZL_01282, GZL_03470, GZL_06672, GZL_06697, GZL_07003, GZL_07559, GZL_08231, GZL_08236, GZL_08445, GZL_08622, GZL_08728, GZL_09343.
7) (3R)-3-Hydroxyhexanoyl-[acyl-carrier protein] <=> trans-Hex-2-enoyl-[acp]. (3R)-3-Hydroxyhexanoyl-[acyl-carrier protein] <=> trans-Hex-2-enoyl-[acp] + H2O (R04954, EC 4.2.1.59). Catalysed by 3-hydroxyacyl-[acyl-carrier-protein] dehydratase: GZL_09030.
8) trans-Hex-2-enoyl-[acp] <=> Hexanoyl-[acp]. Hexanoyl-[acp] + NAD+ <=> trans-Hex-2-enoyl-[acp] + NADH + H+ (R04955, EC 1.3.1.9). Catalysed by enoyl-[acyl-carrier protein] reductase / trans-2-enoyl-CoA reductase (NAD+): GZL_03844.
9) Hexanoyl-[acp] + Malonyl-[acyl-carrier protein] <=> 3-Oxooctanoyl-[acp]. Hexanoyl-[acp] + Malonyl-[acyl-carrier protein] <=> 3-Oxooctanoyl-[acp] + CO2 + Acyl-carrier protein (R04957, EC 2.3.1.179). Catalysed by 3-oxoacyl-[acyl-carrier-protein] synthase II: GZL_00242, GZL_00530, GZL_01503, GZL_06098, GZL_06862, GZL_08638, GZL_09029.
10) 3-Oxooctanoyl-[acp] <=> (3R)-3-Hydroxyoctanoyl-[acyl-carrier protein]. (3R)-3-Hydroxyoctanoyl-[acyl-carrier protein] + NADP+ <=> 3-Oxooctanoyl-[acp] + NADPH + H+ (R04536, EC 1.1.1.100). Catalysed by 3-oxoacyl-[acyl-carrier protein] reductase: GZL_00070, GZL_00330, GZL_01216, GZL_01282, GZL_03470, GZL_06672, GZL_06697, GZL_07003, GZL_07559, GZL_08231, GZL_08236, GZL_08445, GZL_08622, GZL_08728, GZL_09343.
11) (3R)-3-Hydroxyoctanoyl-[acyl-carrier protein] <=> trans-Oct-2-enoyl-[acp]. (3R)-3-Hydroxyoctanoyl-[acyl-carrier protein] <=> trans-Oct-2-enoyl-[acp] + H2O (R04537, EC 4.2.1.59). Catalysed by 3-hydroxyacyl-[acyl-carrier-protein] dehydratase: GZL_09030.
12) trans-Oct-2-enoyl-[acp] <=> Octanoyl-[acp]. Octanoyl-[acp] + NAD+ <=> trans-Oct-2-enoyl-[acp] + NADH + H+ (R04958, EC 1.3.1.9). Catalysed by enoyl-[acyl-carrier protein] reductase / trans-2-enoyl-CoA reductase (NAD+): GZL_03844.
13) Octanoyl-[acp] + Malonyl-[acyl-carrier protein] <=> 3-Oxodecanoyl-[acp]. Octanoyl-[acp] + Malonyl-[acyl-carrier protein] <=> 3-Oxodecanoyl-[acp] + CO2 + Acyl-carrier protein (R04960, EC 2.3.1.179). Catalysed by 3-oxoacyl-[acyl-carrier-protein] synthase II: GZL_00242, GZL_00530, GZL_01503, GZL_06098, GZL_06862, GZL_08638, GZL_09029.
14) 3-Oxodecanoyl-[acp] <=> (3R)-3-Hydroxydecanoyl-[acyl-carrier protein]. (3R)-3-Hydroxydecanoyl-[acyl-carrier protein] + NADP+ <=> 3-Oxodecanoyl-[acp] + NADPH (R04534, EC 1.1.1.100). Catalysed by 3-oxoacyl-[acyl-carrier protein] reductase: GZL_00070, GZL_00330, GZL_01216, GZL_01282, GZL_03470, GZL_06672, GZL_06697, GZL_07003, GZL_07559, GZL_08231, GZL_08236, GZL_08445, GZL_08622, GZL_08728, GZL_09343.
15) (3R)-3-Hydroxydecanoyl-[acyl-carrier protein] <=> trans-Dec-2-enoyl-[acp]. (3R)-3-Hydroxydecanoyl-[acyl-carrier protein] <=> trans-Dec-2-enoyl-[acp] + H2O (R04535, EC 4.2.1.59). Catalysed by 3-hydroxyacyl-[acyl-carrier-protein] dehydratase: GZL_09030.
16) trans-Dec-2-enoyl-[acp] <=> Decanoyl-[acp]. Decanoyl-[acp] + NAD+ <=> trans-Dec-2-enoyl-[acp] + NADH + H+ (R04961, EC 1.3.1.9). Catalysed by enoyl-[acyl-carrier protein] reductase / trans-2-enoyl-CoA reductase (NAD+): GZL_03844.
17) Decanoyl-[acp] + Malonyl-[acyl-carrier protein] <=> 3-Oxododecanoyl-[acp]. Decanoyl-[acp] + Malonyl-[acyl-carrier protein] <=> 3-Oxododecanoyl-[acp] + CO2 + Acyl-carrier protein (R04963, EC 2.3.1.179). Catalysed by 3-oxoacyl-[acyl-carrier-protein] synthase II: GZL_00242, GZL_00530, GZL_01503, GZL_06098, GZL_06862, GZL_08638, GZL_09029.
18) 3-Oxododecanoyl-[acp] <=> (3R)-3-Hydroxydodecanoyl-[acyl-carrier protein]. (3R)-3-Hydroxydodecanoyl-[acyl-carrier protein] + NADP+ <=> 3-Oxododecanoyl-[acp] + NADPH + H+ (R04964, EC 1.1.1.100). Catalysed by 3-oxoacyl-[acyl-carrier protein] reductase: GZL_00070, GZL_00330, GZL_01216, GZL_01282, GZL_03470, GZL_06672, GZL_06697, GZL_07003, GZL_07559, GZL_08231, GZL_08236, GZL_08445, GZL_08622, GZL_08728, GZL_09343.
19) (3R)-3-Hydroxydodecanoyl-[acyl-carrier protein] <=> trans-Dodec-2-enoyl-[acp]. (3R)-3-Hydroxydodecanoyl-[acyl-carrier protein] <=> trans-Dodec-2-enoyl-[acp] + H2O (R04965, EC 4.2.1.59). Catalysed by 3-hydroxyacyl-[acyl-carrier-protein] dehydratase: GZL_09030.
20) trans-Dodec-2-enoyl-[acp] <=> Dodecanoyl-[acyl-carrier protein]. Dodecanoyl-[acyl-carrier protein] + NAD+ <=> trans-Dodec-2-enoyl-[acp] + NADH + H+ (R04724, EC 1.3.1.9). Catalysed by enoyl-[acyl-carrier protein] reductase / trans-2-enoyl-CoA reductase (NAD+): GZL_03844.
21) Dodecanoyl-[acyl-carrier protein] + Malonyl-[acyl-carrier protein] <=> 3-Oxotetradecanoyl-[acp]. Dodecanoyl-[acyl-carrier protein] + Malonyl-[acyl-carrier protein] <=> 3-Oxotetradecanoyl-[acp] + CO2 + Acyl-carrier protein (R04726, EC 2.3.1.179). Catalysed by 3-oxoacyl-[acyl-carrier-protein] synthase II: GZL_00242, GZL_00530, GZL_01503, GZL_06098, GZL_06862, GZL_08638, GZL_09029.
22) 3-Oxotetradecanoyl-[acp] <=> (3R)-3-Hydroxytetradecanoyl-[acyl-carrier protein]. (3R)-3-Hydroxytetradecanoyl-[acyl-carrier protein] + NADP+ <=> 3-Oxotetradecanoyl-[acp] + NADPH + H+ (R04566, EC 1.1.1.100). Catalysed by 3-oxoacyl-[acyl-carrier protein] reductase: GZL_00070, GZL_00330, GZL_01216, GZL_01282, GZL_03470, GZL_06672, GZL_06697, GZL_07003, GZL_07559, GZL_08231, GZL_08236, GZL_08445, GZL_08622, GZL_08728, GZL_09343.
23) (3R)-3-Hydroxytetradecanoyl-[acyl-carrier protein] <=> trans-Tetradec-2-enoyl-[acp]. (3R)-3-Hydroxytetradecanoyl-[acyl-carrier protein] <=> trans-Tetradec-2-enoyl-[acp] + H2O (R04568, EC 4.2.1.59). Catalysed by 3-hydroxyacyl-[acyl-carrier-protein] dehydratase: GZL_09030.
24) trans-Tetradec-2-enoyl-[acp] <=> Tetradecanoyl-[acp]. Tetradecanoyl-[acp] + NAD+ <=> trans-Tetradec-2-enoyl-[acp] + NADH + H+ (R04966, EC 1.3.1.9). Catalysed by enoyl-[acyl-carrier protein] reductase / trans-2-enoyl-CoA reductase (NAD+): GZL_03844.
25) Tetradecanoyl-[acp] + Malonyl-[acyl-carrier protein] <=> 3-Oxohexadecanoyl-[acp]. Tetradecanoyl-[acp] + Malonyl-[acyl-carrier protein] <=> 3-Oxohexadecanoyl-[acp] + CO2 + Acyl-carrier protein (R04968, EC 2.3.1.179). Catalysed by 3-oxoacyl-[acyl-carrier-protein] synthase II: GZL_00242, GZL_00530, GZL_01503, GZL_06098, GZL_06862, GZL_08638, GZL_09029.
26) 3-Oxohexadecanoyl-[acp] <=> (3R)-3-Hydroxypalmitoyl-[acyl-carrier protein]. (3R)-3-Hydroxypalmitoyl-[acyl-carrier protein] + NADP+ <=> 3-Oxohexadecanoyl-[acp] + NADPH + H+ (R04543, EC 1.1.1.100). Catalysed by 3-oxoacyl-[acyl-carrier protein] reductase: GZL_00070, GZL_00330, GZL_01216, GZL_01282, GZL_03470, GZL_06672, GZL_06697, GZL_07003, GZL_07559, GZL_08231, GZL_08236, GZL_08445, GZL_08622, GZL_08728, GZL_09343.
27) (3R)-3-Hydroxypalmitoyl-[acyl-carrier protein] <=> trans-Hexadec-2-enoyl-[acp]. (3R)-3-Hydroxypalmitoyl-[acyl-carrier protein] <=> trans-Hexadec-2-enoyl-[acp] + H2O (R04544, EC 4.2.1.59). Catalysed by 3-hydroxyacyl-[acyl-carrier-protein] dehydratase: GZL_09030.
28) trans-Hexadec-2-enoyl-[acp] <=> Hexadecanoyl-[acp]. Hexadecanoyl-[acp] + NAD+ <=> trans-Hexadec-2-enoyl-[acp] + NADH + H+ (R04969, EC 1.3.1.9). Catalysed by enoyl-[acyl-carrier protein] reductase / trans-2-enoyl-CoA reductase (NAD+): GZL_03844.

beta-Oxidation (module M00087, complete in this genome)
1) Palmitoyl-CoA <=> trans-Hexadec-2-enoyl-CoA. Palmitoyl-CoA + FAD <=> trans-Hexadec-2-enoyl-CoA + FADH2 (R01279, EC 1.3.3.6, 1.3.8.7, 1.3.8.8). Catalysed by acyl-CoA oxidase: GZL_08643; acyl-CoA dehydrogenase: GZL_02171, GZL_02809, GZL_06844, GZL_08329, GZL_08539, GZL_09055; long-chain-acyl-CoA dehydrogenase: GZL_02025, GZL_05662.
2) trans-Hexadec-2-enoyl-CoA <=> (S)-3-Hydroxyhexadecanoyl-CoA. (S)-3-Hydroxyhexadecanoyl-CoA <=> trans-Hexadec-2-enoyl-CoA + H2O (R04738, EC 4.2.1.17). Catalysed by enoyl-CoA hydratase: GZL_02173, GZL_03298, GZL_08099; 3-hydroxyacyl-CoA dehydrogenase / enoyl-CoA hydratase / 3-hydroxybutyryl-CoA epimerase: GZL_02023.
3) (S)-3-Hydroxyhexadecanoyl-CoA <=> 3-Oxopalmitoyl-CoA. (S)-3-Hydroxyhexadecanoyl-CoA + NAD+ <=> 3-Oxopalmitoyl-CoA + NADH + H+ (R04737, EC 1.1.1.35). Catalysed by 3-hydroxyacyl-CoA dehydrogenase / enoyl-CoA hydratase / 3-hydroxybutyryl-CoA epimerase: GZL_02023.
4) 3-Oxopalmitoyl-CoA <=> Tetradecanoyl-CoA + Acetyl-CoA. Tetradecanoyl-CoA + Acetyl-CoA <=> CoA + 3-Oxopalmitoyl-CoA (R03991, EC 2.3.1.16). Catalysed by acetyl-CoA acyltransferase: GZL_02787, GZL_06201.
5) Tetradecanoyl-CoA <=> trans-Tetradec-2-enoyl-CoA. Tetradecanoyl-CoA + FAD <=> trans-Tetradec-2-enoyl-CoA + FADH2 (R03990, EC 1.3.3.6, 1.3.8.7, 1.3.8.8). Catalysed by acyl-CoA oxidase: GZL_08643; acyl-CoA dehydrogenase: GZL_02171, GZL_02809, GZL_06844, GZL_08329, GZL_08539, GZL_09055; long-chain-acyl-CoA dehydrogenase: GZL_02025, GZL_05662.
6) trans-Tetradec-2-enoyl-CoA <=> (S)-3-Hydroxytetradecanoyl-CoA. (S)-3-Hydroxytetradecanoyl-CoA <=> trans-Tetradec-2-enoyl-CoA + H2O (R04740, EC 4.2.1.17). Catalysed by enoyl-CoA hydratase: GZL_02173, GZL_03298, GZL_08099; 3-hydroxyacyl-CoA dehydrogenase / enoyl-CoA hydratase / 3-hydroxybutyryl-CoA epimerase: GZL_02023.
7) (S)-3-Hydroxytetradecanoyl-CoA <=> 3-Oxotetradecanoyl-CoA. (S)-3-Hydroxytetradecanoyl-CoA + NAD+ <=> 3-Oxotetradecanoyl-CoA + NADH (R04739, EC 1.1.1.35). Catalysed by 3-hydroxyacyl-CoA dehydrogenase / enoyl-CoA hydratase / 3-hydroxybutyryl-CoA epimerase: GZL_02023.
8) 3-Oxotetradecanoyl-CoA <=> Lauroyl-CoA + Acetyl-CoA. Lauroyl-CoA + Acetyl-CoA <=> CoA + 3-Oxotetradecanoyl-CoA (R03858, EC 2.3.1.16). Catalysed by acetyl-CoA acyltransferase: GZL_02787, GZL_06201.
9) Lauroyl-CoA <=> 2-trans-Dodecenoyl-CoA. Lauroyl-CoA + FAD <=> 2-trans-Dodecenoyl-CoA + FADH2 (R03857, EC 1.3.3.6, 1.3.8.7, 1.3.8.8). Catalysed by acyl-CoA oxidase: GZL_08643; acyl-CoA dehydrogenase: GZL_02171, GZL_02809, GZL_06844, GZL_08329, GZL_08539, GZL_09055; long-chain-acyl-CoA dehydrogenase: GZL_02025, GZL_05662.
10) 2-trans-Dodecenoyl-CoA <=> (S)-3-Hydroxydodecanoyl-CoA. (S)-3-Hydroxydodecanoyl-CoA <=> 2-trans-Dodecenoyl-CoA + H2O (R04170, EC 4.2.1.17). Catalysed by enoyl-CoA hydratase: GZL_02173, GZL_03298, GZL_08099; 3-hydroxyacyl-CoA dehydrogenase / enoyl-CoA hydratase / 3-hydroxybutyryl-CoA epimerase: GZL_02023.
11) (S)-3-Hydroxydodecanoyl-CoA <=> 3-Oxododecanoyl-CoA. (S)-3-Hydroxydodecanoyl-CoA + NAD+ <=> 3-Oxododecanoyl-CoA + NADH + H+ (R04741, EC 1.1.1.35). Catalysed by 3-hydroxyacyl-CoA dehydrogenase / enoyl-CoA hydratase / 3-hydroxybutyryl-CoA epimerase: GZL_02023.
12) 3-Oxododecanoyl-CoA <=> Decanoyl-CoA + Acetyl-CoA. Decanoyl-CoA + Acetyl-CoA <=> CoA + 3-Oxododecanoyl-CoA (R04742, EC 2.3.1.16). Catalysed by acetyl-CoA acyltransferase: GZL_02787, GZL_06201.
13) Decanoyl-CoA <=> trans-Dec-2-enoyl-CoA. Decanoyl-CoA + FAD <=> trans-Dec-2-enoyl-CoA + FADH2 (R04754, EC 1.3.3.6, 1.3.8.7, 1.3.8.8). Catalysed by acyl-CoA oxidase: GZL_08643; acyl-CoA dehydrogenase: GZL_02171, GZL_02809, GZL_06844, GZL_08329, GZL_08539, GZL_09055; long-chain-acyl-CoA dehydrogenase: GZL_02025, GZL_05662.
14) trans-Dec-2-enoyl-CoA <=> (S)-Hydroxydecanoyl-CoA. (S)-Hydroxydecanoyl-CoA <=> trans-Dec-2-enoyl-CoA + H2O (R04744, EC 4.2.1.17). Catalysed by enoyl-CoA hydratase: GZL_02173, GZL_03298, GZL_08099; 3-hydroxyacyl-CoA dehydrogenase / enoyl-CoA hydratase / 3-hydroxybutyryl-CoA epimerase: GZL_02023.
15) (S)-Hydroxydecanoyl-CoA <=> 3-Oxodecanoyl-CoA. Reaction R04743. No gene is listed for this step.
16) 3-Oxodecanoyl-CoA <=> Octanoyl-CoA + Acetyl-CoA. Octanoyl-CoA + Acetyl-CoA <=> CoA + 3-Oxodecanoyl-CoA (R03778, EC 2.3.1.16). Catalysed by acetyl-CoA acyltransferase: GZL_02787, GZL_06201.
17) Octanoyl-CoA <=> trans-Oct-2-enoyl-CoA. Octanoyl-CoA + FAD <=> trans-Oct-2-enoyl-CoA + FADH2 (R03777, EC 1.3.3.6, 1.3.8.7, 1.3.8.8). Catalysed by acyl-CoA oxidase: GZL_08643; acyl-CoA dehydrogenase: GZL_02171, GZL_02809, GZL_06844, GZL_08329, GZL_08539, GZL_09055; long-chain-acyl-CoA dehydrogenase: GZL_02025, GZL_05662.
18) trans-Oct-2-enoyl-CoA <=> (S)-3-Hydroxyoctanoyl-CoA. (S)-3-Hydroxyoctanoyl-CoA <=> trans-Oct-2-enoyl-CoA + H2O (R04746, EC 4.2.1.17). Catalysed by enoyl-CoA hydratase: GZL_02173, GZL_03298, GZL_08099; 3-hydroxyacyl-CoA dehydrogenase / enoyl-CoA hydratase / 3-hydroxybutyryl-CoA epimerase: GZL_02023.
19) (S)-3-Hydroxyoctanoyl-CoA <=> 3-Oxooctanoyl-CoA. (S)-3-Hydroxyoctanoyl-CoA + NAD+ <=> 3-Oxooctanoyl-CoA + NADH + H+ (R04745, EC 1.1.1.35). Catalysed by 3-hydroxyacyl-CoA dehydrogenase / enoyl-CoA hydratase / 3-hydroxybutyryl-CoA epimerase: GZL_02023.
20) 3-Oxooctanoyl-CoA <=> Hexanoyl-CoA + Acetyl-CoA. Hexanoyl-CoA + Acetyl-CoA <=> CoA + 3-Oxooctanoyl-CoA (R04747, EC 2.3.1.16). Catalysed by acetyl-CoA acyltransferase: GZL_02787, GZL_06201.
21) Hexanoyl-CoA <=> trans-Hex-2-enoyl-CoA. Hexanoyl-CoA + FAD <=> trans-Hex-2-enoyl-CoA + FADH2 (R04751, EC 1.3.3.6, 1.3.8.7, 1.3.8.8). Catalysed by acyl-CoA oxidase: GZL_08643; acyl-CoA dehydrogenase: GZL_02171, GZL_02809, GZL_06844, GZL_08329, GZL_08539, GZL_09055; long-chain-acyl-CoA dehydrogenase: GZL_02025, GZL_05662.
22) trans-Hex-2-enoyl-CoA <=> (S)-Hydroxyhexanoyl-CoA. (S)-Hydroxyhexanoyl-CoA <=> trans-Hex-2-enoyl-CoA + H2O (R04749, EC 4.2.1.17). Catalysed by enoyl-CoA hydratase: GZL_02173, GZL_03298, GZL_08099; 3-hydroxyacyl-CoA dehydrogenase / enoyl-CoA hydratase / 3-hydroxybutyryl-CoA epimerase: GZL_02023.
23) (S)-Hydroxyhexanoyl-CoA <=> 3-Oxohexanoyl-CoA. (S)-Hydroxyhexanoyl-CoA + NAD+ <=> 3-Oxohexanoyl-CoA + NADH + H+ (R04748, EC 1.1.1.35). Catalysed by 3-hydroxyacyl-CoA dehydrogenase / enoyl-CoA hydratase / 3-hydroxybutyryl-CoA epimerase: GZL_02023.
24) 3-Oxohexanoyl-CoA <=> Butanoyl-CoA + Acetyl-CoA. Acetyl-CoA + Butanoyl-CoA <=> CoA + 3-Oxohexanoyl-CoA (R01177, EC 2.3.1.16, 2.3.1.9). Catalysed by acetyl-CoA C-acetyltransferase: GZL_01214, GZL_02024, GZL_03349, GZL_05376, GZL_06168, GZL_07424; acetyl-CoA acyltransferase: GZL_02787, GZL_06201.
25) Butanoyl-CoA <=> Crotonoyl-CoA. Butanoyl-CoA + FAD <=> FADH2 + Crotonoyl-CoA (R01175, EC 1.3.3.6, 1.3.8.7). Catalysed by acyl-CoA oxidase: GZL_08643; acyl-CoA dehydrogenase: GZL_02171, GZL_02809, GZL_06844, GZL_08329, GZL_08539, GZL_09055.
26) Crotonoyl-CoA <=> (S)-3-Hydroxybutanoyl-CoA. (S)-3-Hydroxybutanoyl-CoA <=> Crotonoyl-CoA + H2O (R03026, EC 4.2.1.17). Catalysed by enoyl-CoA hydratase: GZL_02173, GZL_03298, GZL_08099; 3-hydroxyacyl-CoA dehydrogenase / enoyl-CoA hydratase / 3-hydroxybutyryl-CoA epimerase: GZL_02023.
27) (S)-3-Hydroxybutanoyl-CoA <=> Acetoacetyl-CoA. (S)-3-Hydroxybutanoyl-CoA + NAD+ <=> Acetoacetyl-CoA + NADH + H+ (R01975, EC 1.1.1.35). Catalysed by 3-hydroxyacyl-CoA dehydrogenase / enoyl-CoA hydratase / 3-hydroxybutyryl-CoA epimerase: GZL_02023.
28) Acetoacetyl-CoA <=> Acetyl-CoA. 2 Acetyl-CoA <=> CoA + Acetoacetyl-CoA (R00238, EC 2.3.1.16, 2.3.1.9). Catalysed by acetyl-CoA C-acetyltransferase: GZL_01214, GZL_02024, GZL_03349, GZL_05376, GZL_06168, GZL_07424; acetyl-CoA acyltransferase: GZL_02787, GZL_06201.

Citrate cycle (TCA cycle, Krebs cycle) (module M00009, complete in this genome)
1) Acetyl-CoA + Oxaloacetate <=> Citrate. Citrate + CoA <=> Acetyl-CoA + H2O + Oxaloacetate (R00351, EC 2.3.3.1). Catalysed by citrate synthase: GZL_03966, GZL_05687.
2) Citrate <=> Isocitrate. Citrate <=> cis-Aconitate + H2O (R01325, EC 4.2.1.3). Catalysed by aconitate hydratase: GZL_02802. Then: Isocitrate <=> cis-Aconitate + H2O (R01900, EC 4.2.1.3). Catalysed by aconitate hydratase: GZL_02802. Alternatively: Citrate <=> Isocitrate (R01324, EC 4.2.1.3). Catalysed by aconitate hydratase: GZL_02802.
3) Isocitrate <=> 2-Oxoglutarate. Isocitrate + NADP+ <=> Oxalosuccinate + NADPH + H+ (R01899, EC 1.1.1.42). Catalysed by isocitrate dehydrogenase: GZL_03870, GZL_07229. Then: Oxalosuccinate <=> 2-Oxoglutarate + CO2 (R00268, EC 1.1.1.42). Catalysed by isocitrate dehydrogenase: GZL_03870, GZL_07229. Alternatively: Isocitrate + NADP+ <=> 2-Oxoglutarate + CO2 + NADPH + H+ (R00267, EC 1.1.1.42). Catalysed by isocitrate dehydrogenase: GZL_03870, GZL_07229.
4) 2-Oxoglutarate + Enzyme N6-(lipoyl)lysine => [Dihydrolipoyllysine-residue succinyltransferase] S-succinyldihydrolipoyllysine. 2-Oxoglutarate + Thiamin diphosphate <=> 3-Carboxy-1-hydroxypropyl-ThPP + CO2 (R00621, EC 1.2.4.2). Catalysed by multifunctional 2-oxoglutarate metabolism enzyme: GZL_03424. Then: 3-Carboxy-1-hydroxypropyl-ThPP + Enzyme N6-(lipoyl)lysine <=> [Dihydrolipoyllysine-residue succinyltransferase] S-succinyldihydrolipoyllysine + Thiamin diphosphate (R03316, EC 1.2.4.2). Catalysed by multifunctional 2-oxoglutarate metabolism enzyme: GZL_03424. Alternatively: 2-Oxoglutarate + Enzyme N6-(lipoyl)lysine <=> [Dihydrolipoyllysine-residue succinyltransferase] S-succinyldihydrolipoyllysine + CO2 (R01700, EC 1.2.4.2). Catalysed by multifunctional 2-oxoglutarate metabolism enzyme: GZL_03424.
5) [Dihydrolipoyllysine-residue succinyltransferase] S-succinyldihydrolipoyllysine => Succinyl-CoA + Enzyme N6-(dihydrolipoyl)lysine. Succinyl-CoA + Enzyme N6-(dihydrolipoyl)lysine <=> CoA + [Dihydrolipoyllysine-residue succinyltransferase] S-succinyldihydrolipoyllysine (R02570, EC 2.3.1.61). Catalysed by multifunctional 2-oxoglutarate metabolism enzyme: GZL_03424.
6) Enzyme N6-(dihydrolipoyl)lysine <=> Enzyme N6-(lipoyl)lysine. Enzyme N6-(dihydrolipoyl)lysine + NAD+ <=> Enzyme N6-(lipoyl)lysine + NADH + H+ (R07618, EC 1.8.1.4). Catalysed by dihydrolipoyl dehydrogenase: GZL_02733, GZL_06340, GZL_08404.
  Alternative to steps 4-5: 2-Oxoglutarate <=> Succinyl-CoA. 2 Reduced ferredoxin + Succinyl-CoA + CO2 + 2 H+ <=> 2 Oxidized ferredoxin + 2-Oxoglutarate + CoA (R01197, EC 1.2.7.11, 1.2.7.3). Catalysed by 2-oxoglutarate/2-oxoacid ferredoxin oxidoreductase subunit alpha: GZL_05028; 2-oxoglutarate/2-oxoacid ferredoxin oxidoreductase subunit beta: GZL_05027.
7) Succinyl-CoA <=> Succinate. ATP + Succinate + CoA <=> ADP + Orthophosphate + Succinyl-CoA (R00405, EC 6.2.1.5). Catalysed by succinyl-CoA synthetase alpha subunit: GZL_03880; succinyl-CoA synthetase beta subunit: GZL_03881.
8) Succinate <=> Fumarate. Quinone + Succinate <=> Hydroquinone + Fumarate (R02164, EC 1.3.5.1). Catalysed by succinate dehydrogenase flavoprotein subunit: GZL_03601, GZL_03823, GZL_06476; succinate dehydrogenase iron-sulfur subunit: GZL_03602, GZL_03824, GZL_06475; succinate dehydrogenase cytochrome b subunit: GZL_03821, GZL_06477; succinate dehydrogenase membrane anchor subunit: GZL_03822.
9) Fumarate <=> (S)-Malate. (S)-Malate <=> Fumarate + H2O (R01082, EC 4.2.1.2). Catalysed by fumarate hydratase, class I: GZL_03626; fumarate hydratase, class II: GZL_03634.
10) (S)-Malate <=> Oxaloacetate. (S)-Malate + NAD+ <=> Oxaloacetate + NADH + H+ (R00342, EC 1.1.1.37). Catalysed by malate dehydrogenase: GZL_03869.

Pentose phosphate pathway (Pentose phosphate cycle) (module M00004, complete in this genome)
1) beta-D-Glucose 6-phosphate <=> D-Glucono-1,5-lactone 6-phosphate. beta-D-Glucose 6-phosphate + NADP+ <=> D-Glucono-1,5-lactone 6-phosphate + NADPH + H+ (R02736, EC 1.1.1.363, 1.1.1.49). Catalysed by glucose-6-phosphate 1-dehydrogenase: GZL_06598. Alternatively: beta-D-Glucose 6-phosphate + NAD+ <=> D-Glucono-1,5-lactone 6-phosphate + NADH + H+ (R10907, EC 1.1.1.363). Catalysed by glucose-6-phosphate 1-dehydrogenase: GZL_06598.
2) D-Glucono-1,5-lactone 6-phosphate <=> 6-Phospho-D-gluconate. D-Glucono-1,5-lactone 6-phosphate + H2O <=> 6-Phospho-D-gluconate (R02035, EC 3.1.1.31). Catalysed by 6-phosphogluconolactonase: GZL_06596; 6-phosphogluconolactonase: GZL_01926.
3) 6-Phospho-D-gluconate <=> D-Ribulose 5-phosphate. 6-Phospho-D-gluconate + NADP+ <=> D-Ribulose 5-phosphate + CO2 + NADPH + H+ (R01528, EC 1.1.1.44). Catalysed by 6-phosphogluconate dehydrogenase: GZL_04682. Alternatively: 6-Phospho-D-gluconate + NAD+ <=> D-Ribulose 5-phosphate + CO2 + NADH + H+ (R10221, EC 1.1.1.343). Catalysed by 6-phosphogluconate dehydrogenase: GZL_04682.
4) D-Ribulose 5-phosphate <=> D-Xylulose 5-phosphate (R01529, EC 5.1.3.1). Catalysed by ribulose-phosphate 3-epimerase: GZL_07230.
5) From the product of step 3: D-Ribulose 5-phosphate <=> D-Ribose 5-phosphate. D-Ribose 5-phosphate <=> D-Ribulose 5-phosphate (R01056, EC 5.3.1.6). Catalysed by ribose 5-phosphate isomerase B: GZL_05781.
6) D-Ribose 5-phosphate + D-Xylulose 5-phosphate <=> Sedoheptulose 7-phosphate + D-Glyceraldehyde 3-phosphate. Sedoheptulose 7-phosphate + D-Glyceraldehyde 3-phosphate <=> D-Ribose 5-phosphate + D-Xylulose 5-phosphate (R01641, EC 2.2.1.1). Catalysed by transketolase: GZL_01957, GZL_01958, GZL_06600, GZL_08225.
7) Sedoheptulose 7-phosphate + D-Glyceraldehyde 3-phosphate <=> D-Erythrose 4-phosphate + D-Fructose 6-phosphate (R08575, EC 2.2.1.2). Catalysed by transaldolase: GZL_06599.
8) D-Erythrose 4-phosphate + D-Xylulose 5-phosphate <=> D-Fructose 6-phosphate + D-Glyceraldehyde 3-phosphate. D-Fructose 6-phosphate + D-Glyceraldehyde 3-phosphate <=> D-Erythrose 4-phosphate + D-Xylulose 5-phosphate (R01067, EC 2.2.1.1). Catalysed by transketolase: GZL_01957, GZL_01958, GZL_06600, GZL_08225.
9) D-Fructose 6-phosphate <=> alpha-D-Glucose 6-phosphate. alpha-D-Glucose 6-phosphate <=> D-Fructose 6-phosphate (R13199, EC 5.3.1.9). Catalysed by glucose-6-phosphate isomerase: GZL_06595.
10) alpha-D-Glucose 6-phosphate <=> beta-D-Glucose 6-phosphate (R02739, EC 5.3.1.9). Catalysed by glucose-6-phosphate isomerase: GZL_06595.

Valine/isoleucine biosynthesis, pyruvate => valine / 2-oxobutanoate => isoleucine (module M00019, complete in this genome)
1) Pyruvate <=> (S)-2-Acetolactate. (S)-2-Acetolactate + CO2 <=> 2 Pyruvate (R00226, EC 2.2.1.6). Catalysed by acetolactate synthase I/II/III large subunit: GZL_03230; acetolactate synthase I/III small subunit: GZL_03229.
2) (S)-2-Acetolactate <=> 3-Hydroxy-3-methyl-2-oxobutanoic acid (R05071, EC 1.1.1.86). Catalysed by ketol-acid reductoisomerase: GZL_03228.
3) 3-Hydroxy-3-methyl-2-oxobutanoic acid => (R)-2,3-Dihydroxy-3-methylbutanoate. (R)-2,3-Dihydroxy-3-methylbutanoate + NADP+ <=> 3-Hydroxy-3-methyl-2-oxobutanoic acid + NADPH + H+ (R04440, EC 1.1.1.86). Catalysed by ketol-acid reductoisomerase: GZL_03228.
  Alternative to steps 2-3: (S)-2-Acetolactate => (R)-2,3-Dihydroxy-3-methylbutanoate. (R)-2,3-Dihydroxy-3-methylbutanoate + NADP+ <=> (S)-2-Acetolactate + NADPH + H+ (R04439, EC 1.1.1.86). Catalysed by ketol-acid reductoisomerase: GZL_03228.
4) (R)-2,3-Dihydroxy-3-methylbutanoate <=> 3-Methyl-2-oxobutanoic acid. (R)-2,3-Dihydroxy-3-methylbutanoate <=> 3-Methyl-2-oxobutanoic acid + H2O (R04441, EC 4.2.1.9). Catalysed by dihydroxy-acid dehydratase: GZL_04219.
5) 3-Methyl-2-oxobutanoic acid <=> L-Valine. L-Valine + 2-Oxoglutarate <=> 3-Methyl-2-oxobutanoic acid + L-Glutamate (R01214, EC 2.6.1.42). Catalysed by branched-chain amino acid aminotransferase: GZL_02921, GZL_03213, GZL_07149.
6) New starting compound: 2-Oxobutanoate <=> (S)-2-Aceto-2-hydroxybutanoate. Pyruvate + 2-Oxobutanoate <=> (S)-2-Aceto-2-hydroxybutanoate + CO2 (R08648, EC 2.2.1.6). Catalysed by acetolactate synthase I/II/III large subunit: GZL_03230; acetolactate synthase I/III small subunit: GZL_03229.
7) (S)-2-Aceto-2-hydroxybutanoate <=> (R)-3-Hydroxy-3-methyl-2-oxopentanoate (R05069, EC 1.1.1.86). Catalysed by ketol-acid reductoisomerase: GZL_03228.
8) (R)-3-Hydroxy-3-methyl-2-oxopentanoate => (R)-2,3-Dihydroxy-3-methylpentanoate. (R)-2,3-Dihydroxy-3-methylpentanoate + NADP+ <=> (R)-3-Hydroxy-3-methyl-2-oxopentanoate + NADPH + H+ (R05068, EC 1.1.1.86). Catalysed by ketol-acid reductoisomerase: GZL_03228.
9) (R)-2,3-Dihydroxy-3-methylpentanoate <=> (S)-3-Methyl-2-oxopentanoic acid. (R)-2,3-Dihydroxy-3-methylpentanoate <=> (S)-3-Methyl-2-oxopentanoic acid + H2O (R05070, EC 4.2.1.9). Catalysed by dihydroxy-acid dehydratase: GZL_04219.
10) (S)-3-Methyl-2-oxopentanoic acid <=> L-Isoleucine. L-Isoleucine + 2-Oxoglutarate <=> (S)-3-Methyl-2-oxopentanoic acid + L-Glutamate (R02199, EC 2.6.1.42). Catalysed by branched-chain amino acid aminotransferase: GZL_02921, GZL_03213, GZL_07149.

De novo purine biosynthesis, PRPP + glutamine => IMP (module M00048, complete in this genome)
1) 5-Phospho-alpha-D-ribose 1-diphosphate + L-Glutamine <=> 5-Phosphoribosylamine. 5-Phosphoribosylamine + Diphosphate + L-Glutamate <=> L-Glutamine + 5-Phospho-alpha-D-ribose 1-diphosphate + H2O (R01072, EC 2.4.2.14). Catalysed by amidophosphoribosyltransferase: GZL_04876.
2) 5-Phosphoribosylamine <=> 5'-Phosphoribosylglycinamide. ATP + 5-Phosphoribosylamine + Glycine <=> ADP + Orthophosphate + 5'-Phosphoribosylglycinamide (R04144, EC 6.3.4.13). Catalysed by phosphoribosylamine---glycine ligase: GZL_04863.
3) 5'-Phosphoribosylglycinamide <=> 5'-Phosphoribosyl-N-formylglycinamide. 10-Formyltetrahydrofolate + 5'-Phosphoribosylglycinamide <=> Tetrahydrofolate + 5'-Phosphoribosyl-N-formylglycinamide (R04325, EC 2.1.2.2). Catalysed by phosphoribosylglycinamide formyltransferase 1: GZL_03876.
4) 5'-Phosphoribosyl-N-formylglycinamide <=> 2-(Formamido)-N1-(5'-phosphoribosyl)acetamidine. ATP + 5'-Phosphoribosyl-N-formylglycinamide + L-Glutamine + H2O <=> ADP + Orthophosphate + 2-(Formamido)-N1-(5'-phosphoribosyl)acetamidine + L-Glutamate (R04463, EC 6.3.5.3). Catalysed by phosphoribosylformylglycinamidine synthase subunit PurS: GZL_04871; phosphoribosylformylglycinamidine synthase subunit PurQ / glutaminase: GZL_04872; phosphoribosylformylglycinamidine synthase subunit PurL: GZL_04873.
5) 2-(Formamido)-N1-(5'-phosphoribosyl)acetamidine <=> Aminoimidazole ribotide. ATP + 2-(Formamido)-N1-(5'-phosphoribosyl)acetamidine <=> ADP + Orthophosphate + Aminoimidazole ribotide (R04208, EC 6.3.3.1). Catalysed by phosphoribosylformylglycinamidine cyclo-ligase: GZL_04877.
6) Aminoimidazole ribotide <=> 5-Carboxyamino-1-(5-phospho-D-ribosyl)imidazole. ATP + Aminoimidazole ribotide + HCO3- <=> ADP + Orthophosphate + 5-Carboxyamino-1-(5-phospho-D-ribosyl)imidazole (R07404, EC 6.3.4.18). Catalysed by 5-(carboxyamino)imidazole ribonucleotide synthase: GZL_05404.
7) 5-Carboxyamino-1-(5-phospho-D-ribosyl)imidazole <=> 1-(5-Phospho-D-ribosyl)-5-amino-4-imidazolecarboxylate (R07405, EC 5.4.99.18). Catalysed by 5-(carboxyamino)imidazole ribonucleotide mutase: GZL_05405.
8) 1-(5-Phospho-D-ribosyl)-5-amino-4-imidazolecarboxylate <=> 1-(5'-Phosphoribosyl)-5-amino-4-(N-succinocarboxamide)-imidazole. ATP + 1-(5-Phospho-D-ribosyl)-5-amino-4-imidazolecarboxylate + L-Aspartate <=> ADP + Orthophosphate + 1-(5'-Phosphoribosyl)-5-amino-4-(N-succinocarboxamide)-imidazole (R04591, EC 6.3.2.6). Catalysed by phosphoribosylaminoimidazole-succinocarboxamide synthase: GZL_04869.
9) 1-(5'-Phosphoribosyl)-5-amino-4-(N-succinocarboxamide)-imidazole <=> 1-(5'-Phosphoribosyl)-5-amino-4-imidazolecarboxamide. 1-(5'-Phosphoribosyl)-5-amino-4-(N-succinocarboxamide)-imidazole <=> Fumarate + 1-(5'-Phosphoribosyl)-5-amino-4-imidazolecarboxamide (R04559, EC 4.3.2.2). Catalysed by adenylosuccinate lyase: GZL_01443.
10) 1-(5'-Phosphoribosyl)-5-amino-4-imidazolecarboxamide <=> 1-(5'-Phosphoribosyl)-5-formamido-4-imidazolecarboxamide. 10-Formyltetrahydrofolate + 1-(5'-Phosphoribosyl)-5-amino-4-imidazolecarboxamide <=> Tetrahydrofolate + 1-(5'-Phosphoribosyl)-5-formamido-4-imidazolecarboxamide (R04560, EC 2.1.2.3). Catalysed by phosphoribosylaminoimidazolecarboxamide formyltransferase / IMP cyclohydrolase: GZL_03875.
